# Metabolic pathways - Peterkaempfera bronchialis (part 3 of 9)
KEGG pathway stri01100
Organism: Peterkaempfera bronchialis (Prokaryotes > Bacteria > Actinomycetota > Peterkaempfera)
Projected from a reference pathway through KEGG orthologs, so not all of it need apply to this organism.

Proline metabolism (module M00972, complete in this genome):
1) L-Ornithine <=> L-Glutamate 5-semialdehyde. L-Ornithine + 2-Oxoglutarate <=> L-Glutamate 5-semialdehyde + L-Glutamate (R00667, EC 2.6.1.13). Catalysed by ornithine--oxo-acid transaminase: C7M71_004115, rocD (C7M71_011330).
2) L-Glutamate 5-semialdehyde <=> (S)-1-Pyrroline-5-carboxylate. L-Glutamate 5-semialdehyde <=> (S)-1-Pyrroline-5-carboxylate + H2O (R03314). Non-enzymatic.
3) (S)-1-Pyrroline-5-carboxylate <=> L-Proline. L-Proline + NAD+ <=> (S)-1-Pyrroline-5-carboxylate + NADH + H+ (R01248, EC 1.5.1.2). Catalysed by pyrroline-5-carboxylate reductase: proC (C7M71_017450). Alternatively: L-Proline + NADP+ <=> (S)-1-Pyrroline-5-carboxylate + NADPH + H+ (R01251, EC 1.5.1.2). Catalysed by pyrroline-5-carboxylate reductase: proC.
4) L-Proline <=> (S)-1-Pyrroline-5-carboxylate. L-Proline + Quinone <=> (S)-1-Pyrroline-5-carboxylate + Hydroquinone (R01253, EC 1.5.5.2). Catalysed by proline dehydrogenase: C7M71_023680.

Serine biosynthesis, glycerate-3P => serine (module M00020, complete in this genome):
1) 3-Phospho-D-glycerate <=> 3-Phosphonooxypyruvate. 3-Phospho-D-glycerate + NAD+ <=> 3-Phosphonooxypyruvate + NADH + H+ (R01513, EC 1.1.1.95). Catalysed by D-3-phosphoglycerate dehydrogenase / 2-oxoglutarate reductase: C7M71_015090, C7M71_021270, C7M71_026900.
2) 3-Phosphonooxypyruvate <=> O-Phospho-L-serine. O-Phospho-L-serine + 2-Oxoglutarate <=> 3-Phosphonooxypyruvate + L-Glutamate (R04173, EC 2.6.1.52). Catalysed by phosphoserine aminotransferase: C7M71_012535.
3) O-Phospho-L-serine <=> L-Serine. O-Phospho-L-serine + H2O <=> L-Serine + Orthophosphate (R00582, EC 3.1.3.3). Catalysed by phosphoserine phosphatase: serB (C7M71_024300).

C10-C20 isoprenoid biosynthesis, bacteria (module M00364, complete in this genome):
1) Dimethylallyl diphosphate + Isopentenyl diphosphate <=> Geranyl diphosphate. Dimethylallyl diphosphate + Isopentenyl diphosphate <=> Diphosphate + Geranyl diphosphate (R01658, EC 2.5.1.1). Catalysed by geranylgeranyl diphosphate synthase, type I: C7M71_004145, C7M71_006270, C7M71_013045.
2) Geranyl diphosphate + Isopentenyl diphosphate <=> trans,trans-Farnesyl diphosphate. Geranyl diphosphate + Isopentenyl diphosphate <=> Diphosphate + trans,trans-Farnesyl diphosphate (R02003, EC 2.5.1.10). Catalysed by geranylgeranyl diphosphate synthase, type I: C7M71_004145, C7M71_006270, C7M71_013045.
3) trans,trans-Farnesyl diphosphate + Isopentenyl diphosphate <=> Geranylgeranyl diphosphate. trans,trans-Farnesyl diphosphate + Isopentenyl diphosphate <=> Diphosphate + Geranylgeranyl diphosphate (R02061, EC 2.5.1.29). Catalysed by geranylgeranyl diphosphate synthase, type I: C7M71_004145, C7M71_006270, C7M71_013045.

Proline biosynthesis, glutamate => proline (module M00015, complete in this genome):
1) L-Glutamate <=> L-Glutamyl 5-phosphate. ATP + L-Glutamate <=> ADP + L-Glutamyl 5-phosphate (R00239, EC 2.7.2.11). Catalysed by glutamate 5-kinase: C7M71_008890.
2) L-Glutamyl 5-phosphate <=> L-Glutamate 5-semialdehyde. L-Glutamate 5-semialdehyde + Orthophosphate + NADP+ <=> L-Glutamyl 5-phosphate + NADPH + H+ (R03313, EC 1.2.1.41). Catalysed by glutamate-5-semialdehyde dehydrogenase: C7M71_008880.
3) L-Glutamate 5-semialdehyde <=> (S)-1-Pyrroline-5-carboxylate. L-Glutamate 5-semialdehyde <=> (S)-1-Pyrroline-5-carboxylate + H2O (R03314). Non-enzymatic.
4) (S)-1-Pyrroline-5-carboxylate <=> L-Proline. Reaction R01251 (proC), as in step 3 of module M00972.

Propanoyl-CoA metabolism, propanoyl-CoA => succinyl-CoA (module M00741, complete in this genome):
1) Propanoyl-CoA <=> (S)-Methylmalonyl-CoA. ATP + Propanoyl-CoA + HCO3- <=> ADP + Orthophosphate + (S)-Methylmalonyl-CoA (R01859, EC 6.4.1.3). Catalysed by acetyl-CoA/propionyl-CoA/long-chain acyl-CoA carboxylase, biotin carboxylase, biotin carboxyl carrier protein: C7M71_010925; propionyl-CoA/long-chain acyl-CoA carboxylase carboxyl transferase subunit: C7M71_010900; acyl-CoA carboxylase epsilon subunit: C7M71_010905.
2) (S)-Methylmalonyl-CoA <=> (R)-Methylmalonyl-CoA. (R)-Methylmalonyl-CoA <=> (S)-Methylmalonyl-CoA (R02765, EC 5.1.99.1). Catalysed by methylmalonyl-CoA/ethylmalonyl-CoA epimerase: mce (C7M71_020860).
3) (R)-Methylmalonyl-CoA <=> Succinyl-CoA (R00833, EC 5.4.99.2). Catalysed by methylmalonyl-CoA mutase: C7M71_029290, mutA (C7M71_029295); methylmalonyl-CoA mutase, N-terminal domain: C7M71_007235, C7M71_011185.

Pyruvate oxidation, pyruvate => acetyl-CoA (module M00307, complete in this genome):
1) Pyruvate + Thiamin diphosphate => 2-(alpha-Hydroxyethyl)thiamine diphosphate. Pyruvate + Thiamin diphosphate <=> 2-(alpha-Hydroxyethyl)thiamine diphosphate + CO2 (R00014, EC 1.2.4.1, 2.2.1.6). Catalysed by pyruvate dehydrogenase E1 component: aceE (C7M71_008280); acetolactate synthase I/II/III large subunit: C7M71_021255; acetolactate synthase I/III small subunit: C7M71_021260.
2) 2-(alpha-Hydroxyethyl)thiamine diphosphate + Enzyme N6-(lipoyl)lysine <=> [Dihydrolipoyllysine-residue acetyltransferase] S-acetyldihydrolipoyllysine + Thiamin diphosphate (R03270, EC 1.2.4.1). Catalysed by pyruvate dehydrogenase E1 component: aceE.
3) [Dihydrolipoyllysine-residue acetyltransferase] S-acetyldihydrolipoyllysine => Acetyl-CoA + Enzyme N6-(dihydrolipoyl)lysine. Acetyl-CoA + Enzyme N6-(dihydrolipoyl)lysine <=> CoA + [Dihydrolipoyllysine-residue acetyltransferase] S-acetyldihydrolipoyllysine (R02569, EC 2.3.1.12). Catalysed by pyruvate dehydrogenase E2 component (dihydrolipoyllysine-residue acetyltransferase): sucB (C7M71_006670).
* Alternative to steps 1-3: Pyruvate <=> Acetyl-CoA. Pyruvate + CoA + NAD+ <=> Acetyl-CoA + CO2 + NADH + H+ (R00209, EC 1.2.1.104). Catalysed by pyruvate dehydrogenase E1 component: aceE; dihydrolipoyl dehydrogenase: lpdA; pyruvate dehydrogenase E2 component (dihydrolipoyllysine-residue acetyltransferase): sucB. Alternatively: 2 Reduced ferredoxin + Acetyl-CoA + CO2 + 2 H+ <=> 2 Oxidized ferredoxin + Pyruvate + CoA (R01196, EC 1.2.7.11). Catalysed by 2-oxoglutarate/2-oxoacid ferredoxin oxidoreductase subunit alpha: C7M71_024695; 2-oxoglutarate/2-oxoacid ferredoxin oxidoreductase subunit beta: C7M71_018020, C7M71_024700.
4) Enzyme N6-(dihydrolipoyl)lysine <=> Enzyme N6-(lipoyl)lysine. Reaction R07618 (lpdA), as in step 6 of module M00009.

Phosphatidylethanolamine (PE) biosynthesis, PA => PS => PE (module M00093, complete in this genome):
1) Phosphatidate <=> CDP-diacylglycerol. CTP + Phosphatidate <=> Diphosphate + CDP-diacylglycerol (R01799, EC 2.7.7.41). Catalysed by phosphatidate cytidylyltransferase: C7M71_021715.
2) CDP-diacylglycerol <=> Phosphatidylserine. CDP-diacylglycerol + L-Serine <=> CMP + Phosphatidylserine (R01800, EC 2.7.8.8). Catalysed by CDP-diacylglycerol---serine O-phosphatidyltransferase: C7M71_023985.
3) Phosphatidylserine <=> Phosphatidylethanolamine. Phosphatidylserine <=> Phosphatidylethanolamine + CO2 (R02055, EC 4.1.1.65). Catalysed by phosphatidylserine decarboxylase: C7M71_023990.

Arginine biosynthesis, ornithine => arginine (module M00844, complete in this genome):
1) Carbamoyl phosphate + L-Ornithine <=> L-Citrulline. Carbamoyl phosphate + L-Ornithine <=> Orthophosphate + L-Citrulline (R01398, EC 2.1.3.3). Catalysed by ornithine carbamoyltransferase: argF (C7M71_023155).
2) L-Citrulline + L-Aspartate <=> N-(L-Arginino)succinate. ATP + L-Citrulline + L-Aspartate <=> AMP + Diphosphate + N-(L-Arginino)succinate (R01954, EC 6.3.4.5). Catalysed by argininosuccinate synthase: C7M71_028005.
3) N-(L-Arginino)succinate <=> L-Arginine + Fumarate. N-(L-Arginino)succinate <=> Fumarate + L-Arginine (R01086, EC 4.3.2.1). Catalysed by argininosuccinate lyase: argH (C7M71_028010).

GDP-Man biosynthesis, Fru-6P => GDP-Man (module M01000, complete in this genome):
1) D-Fructose 6-phosphate <=> D-Mannose 6-phosphate. D-Mannose 6-phosphate <=> D-Fructose 6-phosphate (R00772, EC 5.3.1.8). Catalysed by mannose-6-phosphate isomerase: manA (C7M71_010565).
2) D-Mannose 6-phosphate <=> D-Mannose 1-phosphate (R01818, EC 5.4.2.8). Catalysed by phosphomannomutase: C7M71_010580, C7M71_010860, C7M71_010990; mannose-1-phosphate guanylyltransferase / phosphomannomutase: C7M71_003140.
3) D-Mannose 1-phosphate <=> GDP-mannose. GTP + D-Mannose 1-phosphate <=> Diphosphate + GDP-mannose (R00885, EC 2.7.7.13). Catalysed by mannose-1-phosphate guanylyltransferase / phosphomannomutase: C7M71_003140.

GABA biosynthesis, eukaryotes, putrescine => GABA (module M00135, complete in this genome):
1) Putrescine <=> N-Acetylputrescine. Reaction R01156. No gene is listed for this step.
2) N-Acetylputrescine <=> N4-Acetylaminobutanal. N-Acetylputrescine + H2O + Oxygen <=> N4-Acetylaminobutanal + Ammonia + Hydrogen peroxide (R04025, EC 1.4.3.4). Catalysed by monoamine oxidase: C7M71_009830.
3) N4-Acetylaminobutanal <=> 4-Acetamidobutanoate. N4-Acetylaminobutanal + NAD+ + H2O <=> 4-Acetamidobutanoate + NADH + H+ (R05050, EC 1.2.1.3). Catalysed by aldehyde dehydrogenase (NAD+): C7M71_011010, C7M71_029985.
4) 4-Acetamidobutanoate <=> 4-Aminobutanoate. Reaction R01987. No gene is listed for this step.

Phosphate acetyltransferase-acetate kinase pathway, acetyl-CoA => acetate (module M00579, complete in this genome):
1) Acetyl-CoA <=> Acetyl phosphate. Acetyl-CoA + Orthophosphate <=> CoA + Acetyl phosphate (R00230, EC 2.3.1.8). Catalysed by phosphate acetyltransferase: C7M71_020970.
2) Acetyl phosphate <=> Acetate. ATP + Acetate <=> ADP + Acetyl phosphate (R00315, EC 2.7.2.1). Catalysed by acetate kinase: C7M71_020965, C7M71_026145.

beta-Oxidation (module M00087, partly present):
1) Palmitoyl-CoA <=> trans-Hexadec-2-enoyl-CoA. Palmitoyl-CoA + FAD <=> trans-Hexadec-2-enoyl-CoA + FADH2 (R01279, EC 1.3.8.7, 1.3.8.8). Catalysed by acyl-CoA dehydrogenase: C7M71_000360, C7M71_000615, C7M71_004050, C7M71_026855, C7M71_030365; long-chain-acyl-CoA dehydrogenase: C7M71_018430.
2) trans-Hexadec-2-enoyl-CoA <=> (S)-3-Hydroxyhexadecanoyl-CoA. (S)-3-Hydroxyhexadecanoyl-CoA <=> trans-Hexadec-2-enoyl-CoA + H2O (R04738, EC 4.2.1.17). Catalysed by enoyl-CoA hydratase: C7M71_021060.
3) (S)-3-Hydroxyhexadecanoyl-CoA <=> 3-Oxopalmitoyl-CoA. Reaction R04737. No gene is listed for this step.
4) 3-Oxopalmitoyl-CoA <=> Tetradecanoyl-CoA + Acetyl-CoA. Tetradecanoyl-CoA + Acetyl-CoA <=> CoA + 3-Oxopalmitoyl-CoA (R03991, EC 2.3.1.16). Catalysed by acetyl-CoA acyltransferase: C7M71_000540, C7M71_001160, C7M71_018425, C7M71_023280.
5) Tetradecanoyl-CoA <=> trans-Tetradec-2-enoyl-CoA. Tetradecanoyl-CoA + FAD <=> trans-Tetradec-2-enoyl-CoA + FADH2 (R03990, EC 1.3.8.7, 1.3.8.8). Catalysed by acyl-CoA dehydrogenase: C7M71_000360, C7M71_000615, C7M71_004050, C7M71_026855, C7M71_030365; long-chain-acyl-CoA dehydrogenase: C7M71_018430.
6) trans-Tetradec-2-enoyl-CoA <=> (S)-3-Hydroxytetradecanoyl-CoA. (S)-3-Hydroxytetradecanoyl-CoA <=> trans-Tetradec-2-enoyl-CoA + H2O (R04740, EC 4.2.1.17). Catalysed by enoyl-CoA hydratase: C7M71_021060.
7) (S)-3-Hydroxytetradecanoyl-CoA <=> 3-Oxotetradecanoyl-CoA. Reaction R04739. No gene is listed for this step.
8) 3-Oxotetradecanoyl-CoA <=> Lauroyl-CoA + Acetyl-CoA. Lauroyl-CoA + Acetyl-CoA <=> CoA + 3-Oxotetradecanoyl-CoA (R03858, EC 2.3.1.16). Catalysed by acetyl-CoA acyltransferase: C7M71_000540, C7M71_001160, C7M71_018425, C7M71_023280.
9) Lauroyl-CoA <=> 2-trans-Dodecenoyl-CoA. Lauroyl-CoA + FAD <=> 2-trans-Dodecenoyl-CoA + FADH2 (R03857, EC 1.3.8.7, 1.3.8.8). Catalysed by acyl-CoA dehydrogenase: C7M71_000360, C7M71_000615, C7M71_004050, C7M71_026855, C7M71_030365; long-chain-acyl-CoA dehydrogenase: C7M71_018430.
10) 2-trans-Dodecenoyl-CoA <=> (S)-3-Hydroxydodecanoyl-CoA. (S)-3-Hydroxydodecanoyl-CoA <=> 2-trans-Dodecenoyl-CoA + H2O (R04170, EC 4.2.1.17). Catalysed by enoyl-CoA hydratase: C7M71_021060.
11) (S)-3-Hydroxydodecanoyl-CoA <=> 3-Oxododecanoyl-CoA. Reaction R04741. No gene is listed for this step.
12) 3-Oxododecanoyl-CoA <=> Decanoyl-CoA + Acetyl-CoA. Decanoyl-CoA + Acetyl-CoA <=> CoA + 3-Oxododecanoyl-CoA (R04742, EC 2.3.1.16). Catalysed by acetyl-CoA acyltransferase: C7M71_000540, C7M71_001160, C7M71_018425, C7M71_023280.
13) Decanoyl-CoA <=> trans-Dec-2-enoyl-CoA. Decanoyl-CoA + FAD <=> trans-Dec-2-enoyl-CoA + FADH2 (R04754, EC 1.3.8.7, 1.3.8.8). Catalysed by acyl-CoA dehydrogenase: C7M71_000360, C7M71_000615, C7M71_004050, C7M71_026855, C7M71_030365; long-chain-acyl-CoA dehydrogenase: C7M71_018430.
14) trans-Dec-2-enoyl-CoA <=> (S)-Hydroxydecanoyl-CoA. (S)-Hydroxydecanoyl-CoA <=> trans-Dec-2-enoyl-CoA + H2O (R04744, EC 4.2.1.17). Catalysed by enoyl-CoA hydratase: C7M71_021060.
15) (S)-Hydroxydecanoyl-CoA <=> 3-Oxodecanoyl-CoA. Reaction R04743. No gene is listed for this step.
16) 3-Oxodecanoyl-CoA <=> Octanoyl-CoA + Acetyl-CoA. Octanoyl-CoA + Acetyl-CoA <=> CoA + 3-Oxodecanoyl-CoA (R03778, EC 2.3.1.16). Catalysed by acetyl-CoA acyltransferase: C7M71_000540, C7M71_001160, C7M71_018425, C7M71_023280.
17) Octanoyl-CoA <=> trans-Oct-2-enoyl-CoA. Octanoyl-CoA + FAD <=> trans-Oct-2-enoyl-CoA + FADH2 (R03777, EC 1.3.8.7, 1.3.8.8). Catalysed by acyl-CoA dehydrogenase: C7M71_000360, C7M71_000615, C7M71_004050, C7M71_026855, C7M71_030365; long-chain-acyl-CoA dehydrogenase: C7M71_018430.
18) trans-Oct-2-enoyl-CoA <=> (S)-3-Hydroxyoctanoyl-CoA. (S)-3-Hydroxyoctanoyl-CoA <=> trans-Oct-2-enoyl-CoA + H2O (R04746, EC 4.2.1.17). Catalysed by enoyl-CoA hydratase: C7M71_021060.
19) (S)-3-Hydroxyoctanoyl-CoA <=> 3-Oxooctanoyl-CoA. Reaction R04745. No gene is listed for this step.
20) 3-Oxooctanoyl-CoA <=> Hexanoyl-CoA + Acetyl-CoA. Hexanoyl-CoA + Acetyl-CoA <=> CoA + 3-Oxooctanoyl-CoA (R04747, EC 2.3.1.16). Catalysed by acetyl-CoA acyltransferase: C7M71_000540, C7M71_001160, C7M71_018425, C7M71_023280.
21) Hexanoyl-CoA <=> trans-Hex-2-enoyl-CoA. Hexanoyl-CoA + FAD <=> trans-Hex-2-enoyl-CoA + FADH2 (R04751, EC 1.3.8.7, 1.3.8.8). Catalysed by acyl-CoA dehydrogenase: C7M71_000360, C7M71_000615, C7M71_004050, C7M71_026855, C7M71_030365; long-chain-acyl-CoA dehydrogenase: C7M71_018430.
22) trans-Hex-2-enoyl-CoA <=> (S)-Hydroxyhexanoyl-CoA. (S)-Hydroxyhexanoyl-CoA <=> trans-Hex-2-enoyl-CoA + H2O (R04749, EC 4.2.1.17). Catalysed by enoyl-CoA hydratase: C7M71_021060.
23) (S)-Hydroxyhexanoyl-CoA <=> 3-Oxohexanoyl-CoA. Reaction R04748. No gene is listed for this step.
24) 3-Oxohexanoyl-CoA <=> Butanoyl-CoA + Acetyl-CoA. Acetyl-CoA + Butanoyl-CoA <=> CoA + 3-Oxohexanoyl-CoA (R01177, EC 2.3.1.16, 2.3.1.9). Catalysed by acetyl-CoA C-acetyltransferase: C7M71_000390, C7M71_000500, C7M71_007390, C7M71_019095, C7M71_020865, C7M71_026850, C7M71_030340; acetyl-CoA acyltransferase: C7M71_000540, C7M71_001160, C7M71_018425, C7M71_023280.
25) Butanoyl-CoA <=> Crotonoyl-CoA. Butanoyl-CoA + FAD <=> FADH2 + Crotonoyl-CoA (R01175, EC 1.3.8.7). Catalysed by acyl-CoA dehydrogenase: C7M71_000360, C7M71_000615, C7M71_004050, C7M71_026855, C7M71_030365.
26) Crotonoyl-CoA <=> (S)-3-Hydroxybutanoyl-CoA. (S)-3-Hydroxybutanoyl-CoA <=> Crotonoyl-CoA + H2O (R03026, EC 4.2.1.150, 4.2.1.17). Catalysed by enoyl-CoA hydratase: C7M71_021060; short-chain-enoyl-CoA hydratase: C7M71_008130.
27) (S)-3-Hydroxybutanoyl-CoA <=> Acetoacetyl-CoA. Reaction R01975. No gene is listed for this step.
28) Acetoacetyl-CoA <=> Acetyl-CoA. 2 Acetyl-CoA <=> CoA + Acetoacetyl-CoA (R00238, EC 2.3.1.16, 2.3.1.9). Catalysed by acetyl-CoA C-acetyltransferase: C7M71_000390, C7M71_000500, C7M71_007390, C7M71_019095, C7M71_020865, C7M71_026850, C7M71_030340; acetyl-CoA acyltransferase: C7M71_000540, C7M71_001160, C7M71_018425, C7M71_023280.

Cobalamin biosynthesis, anaerobic, uroporphyrinogen III => sirohydrochlorin => cobyrinate a,c-diamide (module M00924, partly present):
1) Uroporphyrinogen III <=> Precorrin 2. Reaction R03194 (cobA, C7M71_017540), as in step 6 of module M00846.
2) Precorrin 2 <=> Sirohydrochlorin. Reaction R03947 (cobA), as in step 7 of module M00846.
3) Sirohydrochlorin <=> Cobalt-sirohydrochlorin. Sirohydrochlorin + Cobalt ion <=> Cobalt-sirohydrochlorin + 2 H+ (R05807, EC 4.99.1.3). Catalysed by sirohydrochlorin cobaltochelatase: C7M71_023860.
4) Cobalt-sirohydrochlorin <=> Cobalt-factor III. Cobalt-sirohydrochlorin + S-Adenosyl-L-methionine <=> Cobalt-factor III + S-Adenosyl-L-homocysteine (R05808, EC 2.1.1.151). Catalysed by precorrin-2/cobalt-factor-2 C20-methyltransferase: cobI (C7M71_023880).
5) Cobalt-factor III <=> Cobalt-precorrin 4. S-Adenosyl-L-methionine + Cobalt-factor III + Reduced acceptor <=> S-Adenosyl-L-homocysteine + Cobalt-precorrin 4 + Acceptor (R11580, EC 2.1.1.272). Catalysed by cobalt-precorrin 5A hydrolase / cobalt-factor III methyltransferase / precorrin-3B C17-methyltransferase: cobJ (C7M71_023865).
6) Cobalt-precorrin 4 <=> Cobalt-precorrin 5A. Cobalt-precorrin 4 + S-Adenosyl-L-methionine <=> Cobalt-precorrin 5A + S-Adenosyl-L-homocysteine (R05810, EC 2.1.1.271). Catalysed by precorrin-4/cobalt-precorrin-4 C11-methyltransferase: cobM (C7M71_023875).
7) Cobalt-precorrin 5A <=> Cobalt-precorrin 5B. Cobalt-precorrin 5A + H2O <=> Cobalt-precorrin 5B + Acetaldehyde (R07772, EC 3.7.1.12). Catalysed by cobalt-precorrin 5A hydrolase / cobalt-factor III methyltransferase / precorrin-3B C17-methyltransferase: cobJ.
8) Cobalt-precorrin 5B <=> Cobalt-precorrin 6. Cobalt-precorrin 5B + S-Adenosyl-L-methionine <=> Cobalt-precorrin 6 + S-Adenosyl-L-homocysteine (R07773, EC 2.1.1.195). Catalysed by cobalt-precorrin-5B (C1)-methyltransferase: C7M71_014005.
9) Cobalt-precorrin 6 <=> Cobalt-dihydro-precorrin 6. Cobalt-precorrin 6 + NADH + H+ <=> Cobalt-dihydro-precorrin 6 + NAD+ (R05812, EC 1.3.1.106). Catalysed by precorrin-6A/cobalt-precorrin-6A reductase: C7M71_014000.
10) Cobalt-dihydro-precorrin 6 <=> Cobalt-precorrin 7. Cobalt-dihydro-precorrin 6 + S-Adenosyl-L-methionine <=> Cobalt-precorrin 7 + S-Adenosyl-L-homocysteine + CO2 (R07774, EC 2.1.1.196). Catalysed by precorrin-6B C5,15-methyltransferase / cobalt-precorrin-6B C5,C15-methyltransferase: cbiE (C7M71_023870), cbiE (C7M71_028055).
11) Cobalt-precorrin 7 <=> Cobalt-precorrin 8. Cobalt-precorrin 7 + S-Adenosyl-L-methionine <=> Cobalt-precorrin 8 + S-Adenosyl-L-homocysteine (R07775, EC 2.1.1.289). Catalysed by precorrin-6B C5,15-methyltransferase / cobalt-precorrin-6B C5,C15-methyltransferase: cbiE.
12) Cobalt-precorrin 8 <=> Cobyrinate (R05814, EC 5.4.99.60). Catalysed by precorrin-8X/cobalt-precorrin-8 methylmutase: C7M71_013995.
13) Cobyrinate <=> Cob(II)yrinate a,c diamide. Cobyrinate + 2 L-Glutamine + 2 ATP + 2 H2O <=> Cob(II)yrinate a,c diamide + 2 L-Glutamate + 2 ADP + 2 Orthophosphate (R05815, EC 6.3.5.11). Catalysed by cobyrinic acid a,c-diamide synthase: C7M71_023910.

Reductive citrate cycle (Arnon-Buchanan cycle) (module M00173, partly present):
1) Acetyl-CoA <=> Pyruvate. Reaction R01196 (C7M71_024695, C7M71_018020, C7M71_024700), as in the alternative to steps 1-3 of module M00307.
2) Pyruvate <=> Phosphoenolpyruvate. ATP + Pyruvate + Orthophosphate <=> AMP + Phosphoenolpyruvate + Diphosphate (R00206, EC 2.7.9.1). Catalysed by pyruvate, orthophosphate dikinase: C7M71_008555.
3) Phosphoenolpyruvate <=> Oxaloacetate. Orthophosphate + Oxaloacetate <=> H2O + Phosphoenolpyruvate + CO2 (R00345, EC 4.1.1.31). Catalysed by phosphoenolpyruvate carboxylase: C7M71_018815.
4) Oxaloacetate <=> (S)-Malate. Reaction R00342 (C7M71_011355), as in step 10 of module M00009.
5) (S)-Malate <=> Fumarate. Reaction R01082 (C7M71_019320, fumC, C7M71_019305), as in step 9 of module M00009.
6) Fumarate <=> Succinate. Reaction R02164 (C7M71_002085, C7M71_011210, C7M71_019445, C7M71_002080, C7M71_011215, C7M71_019440, C7M71_002090, sdhC, C7M71_011205), as in step 8 of module M00009.
7) Succinate <=> Succinyl-CoA. Reaction R00405 (C7M71_011415, C7M71_011420), as in step 7 of module M00009.
8) Succinyl-CoA <=> 2-Oxoglutarate. Reaction R01197 (C7M71_024695, C7M71_018020, C7M71_024700), as in the alternative to steps 4-5 of module M00009.
9) 2-Oxoglutarate <=> Isocitrate. Reaction R00267 (C7M71_002470), as in step 3 of module M00009.
10) Isocitrate <=> cis-Aconitate. Reaction R01900 (C7M71_014035, acnA), as in step 2 of module M00009.
11) cis-Aconitate <=> Citrate. Reaction R01325 (C7M71_014035, acnA), as in step 2 of module M00009.
12) Citrate <=> (3S)-Citryl-CoA. Reaction R01322. No gene is listed for this step.
13) (3S)-Citryl-CoA <=> Oxaloacetate + Acetyl-CoA. Reaction R00354. No gene is listed for this step.

Tetrahydrofolate biosynthesis, GTP => THF (module M00126, partly present):
1) GTP <=> Formamidopyrimidine nucleoside triphosphate. GTP + H2O <=> Formamidopyrimidine nucleoside triphosphate (R00428, EC 3.5.4.16). Catalysed by GTP cyclohydrolase IA: folE (C7M71_017170).
2) Formamidopyrimidine nucleoside triphosphate <=> 2,5-Diaminopyrimidine nucleoside triphosphate. Formamidopyrimidine nucleoside triphosphate + H2O <=> 2,5-Diaminopyrimidine nucleoside triphosphate + Formate (R05046, EC 3.5.4.16). Catalysed by GTP cyclohydrolase IA: folE.
3) 2,5-Diaminopyrimidine nucleoside triphosphate <=> 2,5-Diamino-6-(5'-triphosphoryl-3',4'-trihydroxy-2'-oxopentyl)-amino-4-oxopyrimidine (R05048, EC 3.5.4.16). Catalysed by GTP cyclohydrolase IA: folE.
4) 2,5-Diamino-6-(5'-triphosphoryl-3',4'-trihydroxy-2'-oxopentyl)-amino-4-oxopyrimidine <=> 7,8-Dihydroneopterin 3'-triphosphate. 7,8-Dihydroneopterin 3'-triphosphate + H2O <=> 2,5-Diamino-6-(5'-triphosphoryl-3',4'-trihydroxy-2'-oxopentyl)-amino-4-oxopyrimidine (R04639, EC 3.5.4.16). Catalysed by GTP cyclohydrolase IA: folE.
5) 7,8-Dihydroneopterin 3'-triphosphate <=> Dihydroneopterin phosphate. Reaction R04638. No gene is listed for this step.
6) Dihydroneopterin phosphate <=> 7,8-Dihydroneopterin. Reaction R04621. No gene is listed for this step.
* Alternative to steps 5-6: 7,8-Dihydroneopterin 3'-triphosphate <=> 7,8-Dihydroneopterin. 7,8-Dihydroneopterin 3'-triphosphate + 3 H2O <=> 7,8-Dihydroneopterin + 3 Orthophosphate (R04620, EC 3.1.3.1). Catalysed by alkaline phosphatase D: C7M71_007530.
7) 7,8-Dihydroneopterin <=> 6-(Hydroxymethyl)-7,8-dihydropterin. 7,8-Dihydroneopterin <=> Glycolaldehyde + 6-(Hydroxymethyl)-7,8-dihydropterin (R03504, EC 4.1.2.25). Catalysed by 7,8-dihydroneopterin aldolase/epimerase/oxygenase: folB (C7M71_017190).
8) 6-(Hydroxymethyl)-7,8-dihydropterin <=> 6-Hydroxymethyl-7,8-dihydropterin diphosphate. ATP + 6-(Hydroxymethyl)-7,8-dihydropterin <=> AMP + 6-Hydroxymethyl-7,8-dihydropterin diphosphate (R03503, EC 2.7.6.3). Catalysed by 2-amino-4-hydroxy-6-hydroxymethyldihydropteridine diphosphokinase: folK (C7M71_017195).
9) From the product of step 7: 6-(Hydroxymethyl)-7,8-dihydropterin <=> Dihydropteroate. 6-(Hydroxymethyl)-7,8-dihydropterin + 4-Aminobenzoate <=> Dihydropteroate + H2O (R03066, EC 2.5.1.15). Catalysed by dihydropteroate synthase: folP (C7M71_017180), folP (C7M71_019635).
10) From the product of step 8: 6-Hydroxymethyl-7,8-dihydropterin diphosphate <=> Dihydropteroate. 6-Hydroxymethyl-7,8-dihydropterin diphosphate + 4-Aminobenzoate <=> Diphosphate + Dihydropteroate (R03067, EC 2.5.1.15). Catalysed by dihydropteroate synthase: folP.
11) Dihydropteroate <=> Dihydrofolate. ATP + Dihydropteroate + L-Glutamate <=> ADP + Orthophosphate + Dihydrofolate (R02237, EC 6.3.2.12, 6.3.2.17). Catalysed by dihydrofolate synthase / folylpolyglutamate synthase: C7M71_008975.
12) Dihydrofolate <=> Tetrahydrofolate. Reaction R00936 or R00939. No gene is listed for this step.

Cobalamin biosynthesis, aerobic, uroporphyrinogen III => precorrin 2 => cobyrinate a,c-diamide (module M00925, partly present):
1) Uroporphyrinogen III <=> Precorrin 2. Reaction R03194 (cobA, C7M71_017540), as in step 6 of module M00846.
2) Precorrin 2 <=> Precorrin 3A. S-Adenosyl-L-methionine + Precorrin 2 <=> S-Adenosyl-L-homocysteine + Precorrin 3A + H+ (R03948, EC 2.1.1.130). Catalysed by precorrin-2/cobalt-factor-2 C20-methyltransferase: cobI.
3) Precorrin 3A <=> Precorrin 3B. Reaction R05217. No gene is listed for this step.
4) Precorrin 3B <=> Precorrin 4. S-Adenosyl-L-methionine + Precorrin 3B <=> S-Adenosyl-L-homocysteine + Precorrin 4 (R05180, EC 2.1.1.131). Catalysed by cobalt-precorrin 5A hydrolase / cobalt-factor III methyltransferase / precorrin-3B C17-methyltransferase: cobJ.
5) Precorrin 4 <=> Precorrin 5. S-Adenosyl-L-methionine + Precorrin 4 <=> S-Adenosyl-L-homocysteine + Precorrin 5 (R05181, EC 2.1.1.133). Catalysed by precorrin-4/cobalt-precorrin-4 C11-methyltransferase: cobM.
6) Precorrin 5 <=> Precorrin 6X. Precorrin 6X + Acetate + S-Adenosyl-L-homocysteine <=> Precorrin 5 + S-Adenosyl-L-methionine + H2O (R05219, EC 2.1.1.152). Catalysed by precorrin-6A synthase: C7M71_029300.
7) Precorrin 6X <=> Precorrin 6Y. Precorrin 6Y + NADP+ <=> Precorrin 6X + NADPH + H+ (R05150, EC 1.3.1.54). Catalysed by precorrin-6A/cobalt-precorrin-6A reductase: C7M71_014000.
8) Precorrin 6Y <=> Precorrin 8X. 2 S-Adenosyl-L-methionine + Precorrin 6Y <=> 2 S-Adenosyl-L-homocysteine + Precorrin 8X + CO2 (R05149, EC 2.1.1.132). Catalysed by precorrin-6B C5,15-methyltransferase / cobalt-precorrin-6B C5,C15-methyltransferase: cbiE.
9) Precorrin 8X <=> Hydrogenobyrinate (R05177, EC 5.4.99.61). Catalysed by precorrin-8X/cobalt-precorrin-8 methylmutase: C7M71_013995.
10) Hydrogenobyrinate <=> Hydrogenobyrinate a,c diamide. Hydrogenobyrinate + 2 L-Glutamine + 2 ATP + 2 H2O <=> Hydrogenobyrinate a,c diamide + 2 Orthophosphate + 2 L-Glutamate + 2 ADP (R05224, EC 6.3.5.9). Catalysed by cobyrinic acid a,c-diamide synthase: C7M71_023910.
11) Hydrogenobyrinate a,c diamide <=> Cob(II)yrinate a,c diamide. Hydrogenobyrinate a,c diamide + Cobalt ion + ATP + H2O <=> Cob(II)yrinate a,c diamide + Orthophosphate + ADP + H+ (R05227, EC 6.6.1.2). Catalysed by cobaltochelatase CobN: C7M71_023925.

Heme biosynthesis, plants and bacteria, glutamate => heme (module M00121, partly present):
1) L-Glutamate <=> L-Glutamyl-tRNA(Glu). tRNA(Glu) + L-Glutamate + ATP <=> L-Glutamyl-tRNA(Glu) + Diphosphate + AMP (R05578, EC 6.1.1.17). Catalysed by glutamyl-tRNA synthetase: C7M71_015050, C7M71_021345.
2) L-Glutamyl-tRNA(Glu) <=> (S)-4-Amino-5-oxopentanoate. Reaction R04109 (C7M71_017530), as in step 1 of module M00926.
3) (S)-4-Amino-5-oxopentanoate <=> 5-Aminolevulinate. Reaction R02272 (C7M71_001625, C7M71_001945, hemL), as in step 2 of module M00926.
4) 5-Aminolevulinate <=> Porphobilinogen. Reaction R00036 (C7M71_017545), as in step 3 of module M00926.
5) Porphobilinogen <=> Hydroxymethylbilane. Reaction R00084 (C7M71_012675, C7M71_017535, hemC), as in step 4 of module M00926.
6) Hydroxymethylbilane <=> Uroporphyrinogen III. Reaction R03165 (C7M71_012485, C7M71_017540), as in step 5 of module M00926.
7) Uroporphyrinogen III <=> Coproporphyrinogen III. Reaction R03197 (C7M71_023300), as in step 6 of module M00926.
8) Coproporphyrinogen III <=> Protoporphyrinogen IX. Reaction R03220 or R06895. No gene is listed for this step.
9) Protoporphyrinogen IX <=> Protoporphyrin. Protoporphyrinogen IX + 3 Oxygen <=> Protoporphyrin + 3 Hydrogen peroxide (R03222, EC 1.3.3.4). Catalysed by protoporphyrinogen/coproporphyrinogen III oxidase: hemG.
10) Protoporphyrin <=> Heme. Protoporphyrin + Fe2+ <=> Heme + 2 H+ (R00310, EC 4.98.1.1). Catalysed by protoporphyrin/coproporphyrin ferrochelatase: C7M71_022900.

Leucine degradation, leucine => acetoacetate + acetyl-CoA (module M00036, partly present):
1) L-Leucine <=> 4-Methyl-2-oxopentanoate. L-Leucine + 2-Oxoglutarate <=> 4-Methyl-2-oxopentanoate + L-Glutamate (R01090, EC 2.6.1.42). Catalysed by branched-chain amino acid aminotransferase: C7M71_021285, C7M71_028120.
2) 4-Methyl-2-oxopentanoate + Enzyme N6-(lipoyl)lysine => [Dihydrolipoyllysine-residue (2-methylpropanoyl)transferase] S-(3-methylbutanoyl)dihydrolipoyllysine. 4-Methyl-2-oxopentanoate + Thiamin diphosphate <=> 3-Methyl-1-hydroxybutyl-ThPP + CO2 (R07601, EC 1.2.4.4). Catalysed by 2-oxoisovalerate dehydrogenase E1 component subunit alpha: pdhA (C7M71_007250), pdhA (C7M71_015185), pdhA (C7M71_015740); 2-oxoisovalerate dehydrogenase E1 component subunit beta: C7M71_007245, C7M71_015180, C7M71_015745. Then: 3-Methyl-1-hydroxybutyl-ThPP + Enzyme N6-(lipoyl)lysine <=> [Dihydrolipoyllysine-residue (2-methylpropanoyl)transferase] S-(3-methylbutanoyl)dihydrolipoyllysine + Thiamin diphosphate (R07602, EC 1.2.4.4). Catalysed by 2-oxoisovalerate dehydrogenase E1 component subunit alpha: pdhA; 2-oxoisovalerate dehydrogenase E1 component subunit beta: C7M71_007245, C7M71_015180, C7M71_015745.
3) [Dihydrolipoyllysine-residue (2-methylpropanoyl)transferase] S-(3-methylbutanoyl)dihydrolipoyllysine <=> 3-Methylbutanoyl-CoA + Enzyme N6-(dihydrolipoyl)lysine. 3-Methylbutanoyl-CoA + Enzyme N6-(dihydrolipoyl)lysine <=> CoA + [Dihydrolipoyllysine-residue (2-methylpropanoyl)transferase] S-(3-methylbutanoyl)dihydrolipoyllysine (R04097, EC 2.3.1.168). Catalysed by 2-oxoisovalerate dehydrogenase E2 component (dihydrolipoyl transacylase): C7M71_007240, C7M71_015175, C7M71_015750.
4) Enzyme N6-(dihydrolipoyl)lysine <=> Enzyme N6-(lipoyl)lysine. Reaction R07618 (lpdA), as in step 6 of module M00009.
5) From the product of step 3: 3-Methylbutanoyl-CoA <=> 3-Methylcrotonyl-CoA. 3-Methylbutanoyl-CoA + FAD <=> 3-Methylcrotonyl-CoA + FADH2 (R04095, EC 1.3.8.7). Catalysed by acyl-CoA dehydrogenase: C7M71_000360, C7M71_000615, C7M71_004050, C7M71_026855, C7M71_030365.
6) 3-Methylcrotonyl-CoA <=> 3-Methylglutaconyl-CoA. ATP + 3-Methylcrotonyl-CoA + HCO3- <=> ADP + Orthophosphate + 3-Methylglutaconyl-CoA (R04138, EC 6.4.1.4). Catalysed by 3-methylcrotonyl-CoA carboxylase alpha subunit: C7M71_009600; 3-methylcrotonyl-CoA carboxylase beta subunit: C7M71_009595.
